One subsystem of AGORA2 Escherichia coli KTE93, a genome-scale metabolic model of Escherichia coli KTE93, version 2.01: 20 reactions and 36 genes.

- N,N-diacetylchitobiose + Water <=> 2 N-acetyl-D-glucosamine in the cytosol. Hexosaminidase (EC 3.2.1.52), encoded by WP_000529300.1.
- UDP-glucosamine <=> UDP-galactosamine in the cytosol. UDPglucosamine 4-epimerase, encoded by WP_001265443.1 or A1WE_RS17850.
- ATP + D-Glucosamine => ADP + D-Glucosamine 6-phosphate + proton in the cytosol. Hexokinase (D-Glucosamine:ATP) (EC 2.7.1.1, 2.7.1.8), encoded by A1WE_RS11320 or WP_001207098.1.
- D-Glucosamine 6-phosphate + Water => D-Fructose 6-phosphate + Ammonium in the cytosol. Glucosamine-6-Phosphate Deaminase (EC 3.5.99.6), encoded by WP_001237072.1 or WP_001518910.1 or WP_001567280.1 or A1WE_RS18200.
- D-Fructose 6-phosphate + L-glutamine => D-Glucosamine 6-phosphate + L-glutamate in the cytosol. Glutamine-Fructose-6-Phosphate Transaminase (EC 2.6.1.16), encoded by 1182696.3.4258.peg.
- N-acetyl-D-glucosamine 6-phosphate(2-) <=> N-Acetyl-D-glucosamine 1-phosphate in the cytosol. Phosphoacetylglucosamine Mutase (EC 5.4.2.3), encoded by A1WE_RS22570 or WP_000816471.1 or WP_000090646.1.
- N-Acetyl-D-glucosamine 1-phosphate + proton + UTP => Diphosphate + UDP-N-acetyl-alpha-D-glucosamine(2-) in the cytosol. UDP-N-Acetylglucosamine Diphosphorylase (EC 2.7.7.23), encoded by 1182696.3.4259_5_4.peg.
- UDP-N-acetyl-alpha-D-glucosamine(2-) <=> UDP-N-acetyl-D-mannosamine in the cytosol. UDP-N-acetylglucosamine 2-epimerase (EC 5.1.3.14), encoded by WP_000723250.1 or A1WE_RS07040 or A1WE_RS02870 or WP_000866670.1.
- Water + 2 Nicotinamide adenine dinucleotide + UDP-N-acetyl-D-mannosamine => 3 proton + 2 Nicotinamide adenine dinucleotide - reduced + UDP-N-acetyl-D-mannosaminouronate in the cytosol. UDP-N-acetyl-D-mannosamine oxidoreductase (EC 1.1.1.336), encoded by WP_000006610.1 or A1WE_RS02865.
- Water + UDP-N-acetyl-alpha-D-glucosamine(2-) <=> N-acetyl-D-mannosamine + proton + UDP in the cytosol. UDP-N-acetyl-D-glucosamine 2-epimerase (Hydrolysis) (EC 3.2.1.183, 5.1.3.14, 5.1.3.7), encoded by A1WE_RS07040 or A1WE_RS02870 or WP_000723250.1 or WP_000866670.1.
- N-acetyl-D-mannosamine + Water + Phosphoenolpyruvate => N-acetylneuraminate + hydrogenphosphate in the cytosol. N-acetylneuraminate synthase (EC 2.5.1.56, 4.1.3.19), encoded by WP_000066002.1 or A1WE_RS07030.
- N-acetylneuraminate => N-acetyl-D-mannosamine + Pyruvate in the cytosol. N-Acetylneuraminate lyase (EC 4.1.3.3), encoded by (A1WE_RS05700 or WP_000224714.1) or (WP_000224714.1 or A1WE_RS05700).
- N-acetyl-D-mannosamine + ATP => N-acetyl-D-mannosamine 6-phosphate(2-) + ADP + proton in the cytosol. N-Acetyl-D-Mannosamine Kinase (EC 2.7.1.60), encoded by WP_000209057.1 or A1WE_RS05715.
- N-acetyl-D-mannosamine 6-phosphate(2-) <=> N-acetyl-D-glucosamine 6-phosphate(2-) in the cytosol. N-acetylmannosamine 6-phosphate epimerase (EC 5.1.3.9), encoded by A1WE_RS05710.
- N-acetyl-D-glucosamine 6-phosphate(2-) + Water => Acetate + D-Glucosamine 6-phosphate in the cytosol. N-Acetylglucosamine-6-Phosphate Deacetylase (EC 3.5.1.25), encoded by WP_000271158.1 or WP_001350451.1 or A1WE_RS18205.
- N-acetyl-D-mannosamine + hydrogenphosphate <=> N-acetyl-D-mannosamine 6-phosphate(2-) + Water in the cytosol. N-Acetyl-D-mannosamine 6-phosphate hydrolase, encoded by WP_001350296.1.
- N-acetylneuraminate + CTP => CMP-N-acetyl-beta-neuraminate(2-) + Diphosphate in the cytosol. CMP Sialic Acid Synthase (EC 2.7.7.43), encoded by A1WE_RS07035.
- UDP-N-acetyl-alpha-D-glucosamine(2-) <=> UDP-N-acetyl-D-galactosamine(2-) in the cytosol. UDP-N-Acetylglucosamine 4-Epimerase (EC 5.1.3.7), encoded by A1WE_RS17850 or (A1WE_RS17850 or WP_001265443.1).
- (R)-3-Hydroxytetradecanoyl-[acyl-carrier protein] + UDP-N-acetyl-alpha-D-glucosamine(2-) <=> acyl carrier protein + UDP-3-O-(3-hydroxytetradecanoyl)-N-acetylglucosamine in the cytosol. UDP-N-acetylglucosamine acyltransferase (EC 2.3.1.129), encoded by WP_000565966.1 or A1WE_RS21575.
- Phosphoenolpyruvate + UDP-N-acetyl-alpha-D-glucosamine(2-) <=> hydrogenphosphate + UDP-N-acetyl-3-O-(1-carboxyvinyl)-D-glucosamine in the cytosol. UDP-N-acetylglucosamine 1-carboxyvinyltransferase (EC 2.5.1.7), encoded by A1WE_RS05845 or WP_000357259.1.

Genes: A1WE_RS22570, WP_000816471.1, WP_000090646.1, WP_000066002.1, A1WE_RS07030, A1WE_RS05700, WP_000224714.1, WP_000271158.1, WP_001350451.1, A1WE_RS18205, WP_000529300.1, A1WE_RS05710, WP_000209057.1, A1WE_RS05715, WP_001350296.1, A1WE_RS07035, WP_001265443.1, A1WE_RS17850, WP_001237072.1, WP_001518910.1, WP_001567280.1, A1WE_RS18200, 1182696.3.4258.peg, A1WE_RS11320, WP_001207098.1, WP_000006610.1, A1WE_RS02865, WP_000723250.1, A1WE_RS07040, A1WE_RS02870, WP_000866670.1, WP_000565966.1, A1WE_RS21575, A1WE_RS05845, WP_000357259.1, 1182696.3.4259_5_4.peg

Subsystem: Aminosugar metabolism